# De Novo Triacylglycerol Biosynthesis TG(20:0/12:0/i-20:0) (SMP0101787, PW102827)

Organism: Mus musculus
Category: Metabolic

## Description
A triglyceride (TG, triacylglycerol, TAG, or triacylglyceride) is an ester derived from glycerol and three fatty acids. Triglycerides are the main constituents of body fat in humans and other animals, as well as vegetable fat. They are also present in the blood to enable the bidirectional transference of adipose fat and blood glucose from the liver, and are a major component of human skin oils (Wikipedia). De novo biosynthesis of triglycerides is also known as the phosphatidic acid pathway, and it is mainly associated with the liver and adipose tissue. All membrane-localized enzymes are coloured dark green in the image. First, dihydroxyacetone phosphate (or glycerone phosphate) from glycolysis is used by the cytosolic enzyme glycerol-3-phosphate dehydrogenase [NAD(+)] to synthesize sn-glycerol 3-phosphate. Second, the mitochondrial outer membrane enzyme glycerol-3-phosphate acyltransferase esterifies an acyl-group to the sn-1 position of sn-glycerol 3-phosphate to form 1-acyl-sn-glycerol 3-phosphate (lysophosphatidic acid or LPA). The next three steps are localized to the endoplasmic reticulum membrane. The enzyme 1-acyl-sn-glycerol-3-phosphate acyltransferase converts LPA into phosphatidic acid (1,2-diacyl-sn-glycerol 3-phosphate) by esterifying an acyl-group to the sn-2 position of the glycerol backbone. Next, magnesium-dependent phosphatidate phosphatase catalyzes the conversion of phosphatidic acid into diacylglycerol. Last, the enzyme diacylglycerol O-acyltransferase synthesizes triacylglycerol from diacylglycerol and a fatty acyl-CoA.

## Reactions and transport
1. NADH + Dihydroxyacetone phosphate + Hydrogen Ion => NAD + Glycerol 3-phosphate; catalyst: Glycerol-3-phosphate dehydrogenase [NAD(+)], cytoplasmic (Gpd1)
2. Eicosanoyl-CoA + Glycerol 3-phosphate => Coenzyme A + LPA(20:0/0:0); catalyst: Glycerol-3-phosphate acyltransferase 1, mitochondrial (Gpam)
3. Transport: LPA(20:0/0:0) [Mitochondrial Outer Membrane] => LPA(20:0/0:0) [Endoplasmic Reticulum Membrane]
4. LPA(20:0/0:0) + Lauroyl-CoA => Coenzyme A + PA(20:0/12:0); catalyst: 1-acyl-sn-glycerol-3-phosphate acyltransferase beta (Agpat2)
5. Water + PA(20:0/12:0) => DG(20:0/12:0/0:0) + Phosphate; catalyst: Phosphatidate phosphatase LPIN1 (Lpin1)
6. DG(20:0/12:0/0:0) + Isoeicosanoyl-CoA => Coenzyme A + TG(20:0/12:0/i-20:0); catalyst: Diacylglycerol O-acyltransferase 1 (Dgat1)

## Linked pathways
Glycolysis via Dihydroxyacetone phosphate

## Proteins
Diacylglycerol O-acyltransferase 1 (Dgat1, Q9Z2A7); Glycerol-3-phosphate acyltransferase 1, mitochondrial (Gpam, Q61586); Phosphatidate phosphatase LPIN1 (Lpin1, Q91ZP3); 1-acyl-sn-glycerol-3-phosphate acyltransferase beta (Agpat2, Q8K3K7); Glycerol-3-phosphate dehydrogenase [NAD(+)], cytoplasmic (Gpd1, P13707)

## Metabolites
Coenzyme A; DG(20:0/12:0/0:0); Dihydroxyacetone phosphate; Eicosanoyl-CoA; Glycerol 3-phosphate; Hydrogen Ion; Isoeicosanoyl-CoA; LPA(20:0/0:0); Lauroyl-CoA; NAD; NADH; PA(20:0/12:0); Phosphate; TG(20:0/12:0/i-20:0); Water